Pathway: Glycerolipid metabolism - Methylobacterium sp. DM1
KEGG pathway metd00561
Organism: Methylobacterium sp. DM1 (Prokaryotes > Bacteria > Alphaproteobacteria > Methylobacterium)
Genes are placed on KEGG's reference pathway by orthology. The organism may not use every step.
Class: Metabolism > Lipid metabolism

Reactions
* 1-Acyl-sn-glycerol 3-phosphate => Phosphatidate. Phosphatidate + CoA <=> 1-Acyl-sn-glycerol 3-phosphate + Acyl-CoA (R02241, EC 2.3.1.51). Catalysed by 1-acyl-sn-glycerol-3-phosphate acyltransferase: C0214_08680.
* Glycerol => sn-Glycerol 3-phosphate. ATP + Glycerol <=> ADP + sn-Glycerol 3-phosphate (R00847, EC 2.7.1.30). Catalysed by glycerol kinase: glpK (C0214_22345).
* Acyl phosphate + sn-Glycerol 3-phosphate => 1-Acyl-sn-glycerol 3-phosphate. Acyl phosphate + sn-Glycerol 3-phosphate <=> 1-Acyl-sn-glycerol 3-phosphate + Orthophosphate (R12241, EC 2.3.1.275). Catalysed by acyl phosphate:glycerol-3-phosphate acyltransferase: C0214_18275.
* 1,2-Diacyl-sn-glycerol => Phosphatidate. ATP + 1,2-Diacyl-sn-glycerol <=> ADP + Phosphatidate (R02240, EC 2.7.1.107). Catalysed by diacylglycerol kinase (ATP): C0214_17800; diacylglycerol kinase (ATP): C0214_09995.
* 1,2-Diacyl-sn-glycerol => 1,2-Diacyl-3-alpha-D-glucosyl-sn-glycerol. UDP-glucose + 1,2-Diacyl-sn-glycerol <=> UDP + 1,2-Diacyl-3-alpha-D-glucosyl-sn-glycerol (R10850, EC 2.4.1.337). Catalysed by 1,2-diacylglycerol 3-alpha-glucosyltransferase/glucuronosyltransferase: C0214_10335.
* D-Glycerate => 2-Phospho-D-glycerate. D-Glycerate + ATP <=> 2-Phospho-D-glycerate + ADP (R08572, EC 2.7.1.165). Catalysed by glycerate 2-kinase: C0214_06495, C0214_15390.
* Acyl-[acyl-carrier protein] => Acyl phosphate. Acyl-[acyl-carrier protein] + Orthophosphate <=> Acyl phosphate + Acyl-carrier protein (R12240, EC 2.3.1.274). Catalysed by phosphate acyltransferase: C0214_11670.

Compounds on the reference map, across all species
UDP-glucose; Acyl-CoA; sn-Glycerol 3-phosphate; D-Glucose 1-phosphate; Glycerone phosphate; Glycerol; Fatty acid; Acyl-[acyl-carrier protein]; Glycerone; 3-Phospho-D-glycerate; D-Glycerate; Phosphatidate; Triacylglycerol; D-Glyceraldehyde; 2-Phospho-D-glycerate; 1,2-Diacyl-sn-glycerol; 1-Acyl-sn-glycerol 3-phosphate; 3-Hydroxypropanal; 1-Acylglycerol; Acyl phosphate; Propane-1,3-diol; 1,2-Diacyl-3-beta-D-galactosyl-sn-glycerol; 3-D-Glucosyl-1,2-diacylglycerol; 2-Acyl-3-O-(beta-D-galactosyl)-sn-glycerol; 1,2-Diacyl-3-[3-(alpha-D-N-acetylneuraminyl)-beta-D-galactosyl]-sn-glycerol; 3-beta-D-Galactosyl-sn-glycerol; Digalactosyl-diacylglycerol; Acyl1-monogalactosyl-diacylglycerol; Diglucosyldiacylglycerol; Glycerophosphoglycoglycerolipid; Lipoteichoic acid; 1,2-Diacyl-3-alpha-D-glucosyl-sn-glycerol; alpha-Kojibiosyldiacylglycerol; UDP-6-sulfoquinovose; Sulfoquinovosyldiacylglycerol; Glycerophosphoglycoglycerolipid; Lipoteichoic acid; 1,2-Diacyl-3-O-[beta-D-galactosyl-(1->6)-beta-D-galactosyl]-sn-glycerol

Related pathways
* Glycolysis / Gluconeogenesis; Fatty acid degradation; Glycerophospholipid metabolism
